One subsystem of 28035.9 (emmamglass/PATHGENN), a genome-scale metabolic model of Staphylococcus lugdunensis: 3 reactions and 3 genes.
The model file names no subsystems; reactions are grouped by the subsystem or pathway that their identifiers have in BiGG, VMH, KEGG or MetaCyc, so a group may be only a fragment of its pathway.
The model names genes by KEGG entries, such as sln:SLUG_15360. These are probably homologs, not this organism's own genes.

1. 2-Hydroxy-5-Methyl-Cis,Cis-Muconate 2-Oxo-5-Methyl-Cis-Muconate Isomerase, EC 5.3.2.-
   2-Hydroxy-5-methyl-cis,cis-muconate <=> 2-Oxo-5-methyl-cis-muconate  (cytosol)
   Genes: sln:SLUG_15360

2. 4-Methylcatechol:oxygen 2,3-oxidoreductase(decyclizing), EC 1.13.11.2
   O2 + 4-Methylcatechol => 2-Hydroxy-5-methyl-cis,cis-muconic semialdehyde + H+  (cytosol)
   Genes: slg:SLGD_01709 or slg:SLGD_00480

3. 3-Methylcatechol:oxygen 2,3-oxidoreductase(decyclizing), EC 1.13.11.2
   O2 + 3-Methylcatechol => 2-Hydroxy-6-oxo-hept-2,4-dienoate + H+  (cytosol)
   Genes: slg:SLGD_01709 or slg:SLGD_00480

Genes: sln:SLUG_15360, slg:SLGD_01709, slg:SLGD_00480

Subsystem: Xylene degradation